One subsystem of KBase model GCF_000012805.1, a genome-scale metabolic model of Nitrosococcus oceani ATCC 19707: 18 reactions and 22 genes.
The model file names no subsystems; reactions are grouped by the subsystem or pathway that their identifiers have in BiGG, VMH, KEGG or MetaCyc, so a group may be only a fragment of its pathway.

1. ATP:L-aspartate 4-phosphotransferase, EC 2.7.2.4
   ATP + L-Aspartate ⇌ ADP + 4-Phospho-L-aspartate  (cytosol)
   Genes: NOC_RS05065

2. L-Aspartate-4-semialdehyde:NADP+ oxidoreductase (phosphorylating), EC 1.2.1.11
   NADPH + H+ + 4-Phospho-L-aspartate → NADP + Phosphate + L-Aspartate4-semialdehyde  (cytosol)
   Genes: NOC_RS05545

3. L-Homoserine:NAD+ oxidoreductase, EC 1.1.1.3
   NAD + L-Homoserine ⇌ NADH + H+ + L-Aspartate4-semialdehyde  (cytosol)
   Genes: NOC_RS13085

4. L-Homoserine:NADP+ oxidoreductase, EC 1.1.1.3
   NADP + L-Homoserine ⇌ NADPH + H+ + L-Aspartate4-semialdehyde  (cytosol)
   Genes: NOC_RS13085

5. O-phospho-L-serine phosphohydrolase, EC 3.1.3.3
   H2O + phosphoserine → Phosphate + L-Serine  (cytosol)
   Genes: NOC_RS10820 and NOC_RS10475 and NOC_RS13335

6. 5,10-Methylenetetrahydrofolate:glycine hydroxymethyltransferase, EC 2.1.2.1
   H2O + Glycine + 5-10-Methylenetetrahydrofolate ⇌ L-Serine + Tetrahydrofolate  (cytosol)
   Genes: NOC_RS10870

7. L-Serine:pyruvate aminotransferase, EC 2.6.1.51
   Pyruvate + L-Serine ⇌ L-Alanine + Hydroxypyruvate  (cytosol)
   Genes: NOC_RS11385

8. L-serine hydro-lyase [adding 1-C-(indol-3-yl)glycerol 3-phosphate; L-tryptophan and glyceraldehyde-3-phosphate-forming], EC 4.2.1.20
   L-Serine + Indoleglycerol phosphate → H2O + L-Tryptophan + Glyceraldehyde3-phosphate  (cytosol)
   Genes: NOC_RS05570 and NOC_RS05565

9. S-aminomethyldihydrolipoylprotein:(6S)-tetrahydrofolate aminomethyltransferase (ammonia-forming), EC 2.1.2.10
   Tetrahydrofolate + S-Aminomethyldihydrolipoylprotein → NH3 + 5-10-Methylenetetrahydrofolate + Dihydrolipolprotein  (cytosol)
   Genes: NOC_RS02775 and NOC_RS04935

10. dihydrolipoylprotein:NAD+ oxidoreductase, EC 1.8.1.4
   NAD + Dihydrolipolprotein ⇌ NADH + H+ + Lipoylprotein  (cytosol)
   Genes: NOC_RS05265 or NOC_RS04935 or (NOC_RS13555 and NOC_RS04940 and NOC_RS04935)

11. glycine:lipoylprotein oxidoreductase (decarboxylating and acceptor-aminomethylating), EC 1.4.4.2
   Glycine + H+ + Lipoylprotein → CO2 + S-Aminomethyldihydrolipoylprotein  (cytosol)
   Genes: NOC_RS13555 or NOC_RS04940

12. O-phospho-L-homoserine phosphate-lyase (adding water;L-threonine-forming), EC 4.2.3.1, 4.2.99.2
   H2O + O-Phospho-L-homoserine → Phosphate + L-Threonine  (cytosol)
   Genes: NOC_RS13080

13. L-threonine ammonia-lyase (2-oxobutanoate-forming), EC 4.3.1.19
   L-Threonine → NH3 + 2-Oxobutyrate  (cytosol)
   Genes: NOC_RS14160

14. L-threonine acetaldehyde-lyase (glycine-forming), EC 4.1.2.5
   L-Threonine ⇌ Glycine + Acetaldehyde  (cytosol)
   Genes: NOC_RS13865

15. glycine:oxygen oxidoreductase (deaminating), EC 1.4.3.19, 1.4.3.2, 1.4.3.3
   H2O + O2 + Glycine → NH3 + H2O2 + Glyoxalate  (cytosol)
   Genes: NOC_RS12140

16. 3-Phospho-D-glycerate:NAD+ 2-oxidoreductase, EC 1.1.1.95
   NAD + 3-Phosphoglycerate ⇌ NADH + H+ + 3-Phosphonooxypyruvate  (cytosol)
   Genes: NOC_RS01085

17. 3-Phosphoserine:2-oxoglutarate aminotransferase, EC 2.6.1.52
   2-Oxoglutarate + phosphoserine ⇌ L-Glutamate + 3-Phosphonooxypyruvate  (cytosol)
   Genes: NOC_RS01080

18. choline dehydrogenase, EC 1.1.1.1
   NAD + Choline ⇌ NADH + H+ + Betaine aldehyde  (cytosol)
   Genes: NOC_RS09685

Subsystem: Glycine, serine and threonine metabolism